De Novo Triacylglycerol Biosynthesis TG(16:0/18:2(9Z,12Z)/20:4(5Z,8Z,11Z,14Z)) (SMP0074000, PW075016)

Organism: Bos taurus
Category: Metabolite Pathway / Metabolic
Propagated by homology from SMP0015936

Description:
A triglyceride (TG, triacylglycerol, TAG, or triacylglyceride) is an ester derived from glycerol and three fatty acids. Triglycerides are the main constituents of body fat in humans and other animals, as well as vegetable fat. They are also present in the blood to enable the bidirectional transference of adipose fat and blood glucose from the liver, and are a major component of human skin oils (Wikipedia). De novo biosynthesis of triglycerides is also known as the phosphatidic acid pathway, and it is mainly associated with the liver and adipose tissue. All membrane-localized enzymes are coloured dark green in the image. First, dihydroxyacetone phosphate (or glycerone phosphate) from glycolysis is used by the cytosolic enzyme glycerol-3-phosphate dehydrogenase [NAD(+)] to synthesize sn-glycerol 3-phosphate. Second, the mitochondrial outer membrane enzyme glycerol-3-phosphate acyltransferase esterifies an acyl-group to the sn-1 position of sn-glycerol 3-phosphate to form 1-acyl-sn-glycerol 3-phosphate (lysophosphatidic acid or LPA). The next three steps are localized to the endoplasmic reticulum membrane. The enzyme 1-acyl-sn-glycerol-3-phosphate acyltransferase converts LPA into phosphatidic acid (1,2-diacyl-sn-glycerol 3-phosphate) by esterifying an acyl-group to the sn-2 position of the glycerol backbone. Next, magnesium-dependent phosphatidate phosphatase catalyzes the conversion of phosphatidic acid into diacylglycerol. Last, the enzyme diacylglycerol O-acyltransferase synthesizes triacylglycerol from diacylglycerol and a fatty acyl-CoA.

Reactions:
1. NADH + Dihydroxyacetone phosphate + Hydrogen Ion => NAD + Glycerol 3-phosphate; enzyme: Glycerol-3-phosphate dehydrogenase [NAD(+)], cytoplasmic (GPD1)
2. Palmityl-CoA + Glycerol 3-phosphate => Coenzyme A + LPA(16:0/0:0); enzyme: Dihydroxyacetone phosphate acyltransferase (GNPAT)
3. Transport: LPA(16:0/0:0) [Mitochondrial Outer Membrane] => LPA(16:0/0:0) [Endoplasmic Reticulum Membrane]
4. Linoleoyl-CoA + LPA(16:0/0:0) => Coenzyme A + PA(16:0/18:2(9Z,12Z)); enzyme: 1-acyl-sn-glycerol-3-phosphate acyltransferase alpha (AGPAT1)
5. Water + PA(16:0/18:2(9Z,12Z)) => DG(16:0/18:2(9Z,12Z)/0:0) + Phosphate; enzyme: Lipin 1 (LPIN1)
6. Arachidonyl-CoA + DG(16:0/18:2(9Z,12Z)/0:0) => Coenzyme A + TG(16:0/18:2(9Z,12Z)/20:4(5Z,8Z,11Z,14Z))[iso6]; enzyme: Diacylglycerol O-acyltransferase 1 (DGAT1)

Linked pathways:
Glycolysis via Dihydroxyacetone phosphate

Proteins:
Glycerol-3-phosphate dehydrogenase [NAD(+)], cytoplasmic (GPD1, Q5EA88); Dihydroxyacetone phosphate acyltransferase (GNPAT, A4IF87); Lipin 1 (LPIN1, E1BPE8); Diacylglycerol O-acyltransferase 1 (DGAT1, Q8MK44); 1-acyl-sn-glycerol-3-phosphate acyltransferase alpha (AGPAT1, Q95JH2)

Metabolites:
Arachidonyl-CoA; Coenzyme A; DG(16:0/18:2(9Z,12Z)/0:0); Dihydroxyacetone phosphate; Glycerol 3-phosphate; Hydrogen Ion; LPA(16:0/0:0); Linoleoyl-CoA; NAD; NADH; PA(16:0/18:2(9Z,12Z)); Palmityl-CoA; Phosphate; TG(16:0/18:2(9Z,12Z)/20:4(5Z,8Z,11Z,14Z))[iso6]; Water

References:
PMID 8944226, PMID 16305752, PMID 11860120, PMID 19393038, PMID 11827942, PMID 12077321